A KEGG organism pathway
Organism: Streptococcus pneumoniae CGSP14 (serotype 14) (Prokaryotes > Bacteria > Bacilli > Streptococcus)
The steps and any description are KEGG's general ones. This genome's genes are matched to them by orthology.

[Reaction sequence 1]
(1) Pyruvate => (S)-2-Acetolactate. (S)-2-Acetolactate + CO2 <=> 2 Pyruvate (R00226, EC 2.2.1.6). Catalysed by acetolactate synthase I/II/III large subunit: ilvB (SPCG_0439); acetolactate synthase I/III small subunit: ilvN (SPCG_0440).
(2) (S)-2-Acetolactate <=> 3-Hydroxy-3-methyl-2-oxobutanoic acid (R05071, EC 1.1.1.86). Catalysed by ketol-acid reductoisomerase: ilvC (SPCG_0441).
(3) 3-Hydroxy-3-methyl-2-oxobutanoic acid => (R)-2,3-Dihydroxy-3-methylbutanoate. (R)-2,3-Dihydroxy-3-methylbutanoate + NADP+ <=> 3-Hydroxy-3-methyl-2-oxobutanoic acid + NADPH + H+ (R04440, EC 1.1.1.86). Catalysed by ketol-acid reductoisomerase: ilvC.
* Alternative to steps 2-3: (S)-2-Acetolactate => (R)-2,3-Dihydroxy-3-methylbutanoate. (R)-2,3-Dihydroxy-3-methylbutanoate + NADP+ <=> (S)-2-Acetolactate + NADPH + H+ (R04439, EC 1.1.1.86). Catalysed by ketol-acid reductoisomerase: ilvC.
(4) (R)-2,3-Dihydroxy-3-methylbutanoate => 3-Methyl-2-oxobutanoic acid. (R)-2,3-Dihydroxy-3-methylbutanoate <=> 3-Methyl-2-oxobutanoic acid + H2O (R04441, EC 4.2.1.9). Catalysed by dihydroxy-acid dehydratase: ilvD (SPCG_2095).
(5) 3-Methyl-2-oxobutanoic acid <=> L-Valine. L-Valine + 2-Oxoglutarate <=> 3-Methyl-2-oxobutanoic acid + L-Glutamate (R01214, EC 2.6.1.42). Catalysed by branched-chain amino acid aminotransferase: ilvE (SPCG_0800).
(6) New starting compound: 2-Oxobutanoate => (S)-2-Aceto-2-hydroxybutanoate. Pyruvate + 2-Oxobutanoate <=> (S)-2-Aceto-2-hydroxybutanoate + CO2 (R08648, EC 2.2.1.6). Catalysed by acetolactate synthase I/II/III large subunit: ilvB; acetolactate synthase I/III small subunit: ilvN.
(7) (S)-2-Aceto-2-hydroxybutanoate <=> (R)-3-Hydroxy-3-methyl-2-oxopentanoate (R05069, EC 1.1.1.86). Catalysed by ketol-acid reductoisomerase: ilvC.
(8) (R)-3-Hydroxy-3-methyl-2-oxopentanoate => (R)-2,3-Dihydroxy-3-methylpentanoate. (R)-2,3-Dihydroxy-3-methylpentanoate + NADP+ <=> (R)-3-Hydroxy-3-methyl-2-oxopentanoate + NADPH + H+ (R05068, EC 1.1.1.86). Catalysed by ketol-acid reductoisomerase: ilvC.
(9) (R)-2,3-Dihydroxy-3-methylpentanoate => (S)-3-Methyl-2-oxopentanoic acid. (R)-2,3-Dihydroxy-3-methylpentanoate <=> (S)-3-Methyl-2-oxopentanoic acid + H2O (R05070, EC 4.2.1.9). Catalysed by dihydroxy-acid dehydratase: ilvD.
(10) (S)-3-Methyl-2-oxopentanoic acid <=> L-Isoleucine. L-Isoleucine + 2-Oxoglutarate <=> (S)-3-Methyl-2-oxopentanoic acid + L-Glutamate (R02199, EC 2.6.1.42). Catalysed by branched-chain amino acid aminotransferase: ilvE.

[Reaction sequence 2 (genes listed for only part of it)]
(1) L-Aspartate => 4-Phospho-L-aspartate. ATP + L-Aspartate <=> ADP + 4-Phospho-L-aspartate (R00480, EC 2.7.2.4). Catalysed by aspartate kinase: lysC (SPCG_0412).
(2) 4-Phospho-L-aspartate => L-Aspartate 4-semialdehyde. L-Aspartate 4-semialdehyde + Orthophosphate + NADP+ <=> 4-Phospho-L-aspartate + NADPH + H+ (R02291, EC 1.2.1.11). Catalysed by aspartate-semialdehyde dehydrogenase: asd (SPCG_0993).
(3) L-Aspartate 4-semialdehyde => L-Homoserine. L-Homoserine + NAD+ <=> L-Aspartate 4-semialdehyde + NADH + H+ (R01773, EC 1.1.1.3). Catalysed by homoserine dehydrogenase: hom (SPCG_1350). Alternatively: L-Homoserine + NADP+ <=> L-Aspartate 4-semialdehyde + NADPH + H+ (R01775, EC 1.1.1.3). Catalysed by homoserine dehydrogenase: hom.
(4) L-Homoserine => O-Succinyl-L-homoserine. Succinyl-CoA + L-Homoserine <=> CoA + O-Succinyl-L-homoserine (R01777, EC 2.3.1.46). Catalysed by homoserine O-succinyltransferase/O-acetyltransferase: metA (SPCG_1562).
(5) O-Succinyl-L-homoserine => L-Cystathionine. O-Succinyl-L-homoserine + L-Cysteine <=> L-Cystathionine + Succinate (R03260, EC 2.5.1.48). Catalysed by cystathionine gamma-synthase: metB (SPCG_1510).
(6) From the product of step 3: L-Homoserine => O-Phospho-L-homoserine. ATP + L-Homoserine <=> ADP + O-Phospho-L-homoserine (R01771, EC 2.7.1.39). Catalysed by homoserine kinase: thrB (SPCG_1349).
(7) O-Phospho-L-homoserine => L-Cystathionine. Reaction R13363. No gene is listed for this step.
(8) L-Cystathionine => L-Homocysteine. L-Cystathionine + H2O <=> L-Homocysteine + Ammonia + Pyruvate (R01286, EC 4.4.1.13). Catalysed by cysteine-S-conjugate beta-lyase: patB (SPCG_1509).
(9) L-Homocysteine => L-Methionine. 5-Methyltetrahydropteroyltri-L-glutamate + L-Homocysteine <=> Tetrahydropteroyltri-L-glutamate + L-Methionine (R04405, EC 2.1.1.14). Catalysed by 5-methyltetrahydropteroyltriglutamate--homocysteine methyltransferase: metE (SPCG_0551).

[Reaction sequence 3]
(1) Chorismate => Anthranilate. Chorismate + Ammonia <=> Anthranilate + Pyruvate + H2O (R00985, EC 4.1.3.27). Catalysed by anthranilate synthase component I: trpE (SPCG_1801); anthranilate synthase component II: trpG (SPCG_1800). Alternatively: Chorismate + L-Glutamine <=> Anthranilate + Pyruvate + L-Glutamate (R00986, EC 4.1.3.27). Catalysed by anthranilate synthase component I: trpE; anthranilate synthase component II: trpG.
(2) Anthranilate => N-(5-Phospho-D-ribosyl)anthranilate. N-(5-Phospho-D-ribosyl)anthranilate + Diphosphate <=> Anthranilate + 5-Phospho-alpha-D-ribose 1-diphosphate (R01073, EC 2.4.2.18). Catalysed by anthranilate phosphoribosyltransferase: trpD (SPCG_1799).
(3) N-(5-Phospho-D-ribosyl)anthranilate <=> 1-(2-Carboxyphenylamino)-1-deoxy-D-ribulose 5-phosphate (R03509, EC 5.3.1.24). Catalysed by phosphoribosylanthranilate isomerase: trpF (SPCG_1797).
(4) 1-(2-Carboxyphenylamino)-1-deoxy-D-ribulose 5-phosphate => Indoleglycerol phosphate. 1-(2-Carboxyphenylamino)-1-deoxy-D-ribulose 5-phosphate <=> Indoleglycerol phosphate + CO2 + H2O (R03508, EC 4.1.1.48). Catalysed by indole-3-glycerol phosphate synthase: trpC (SPCG_1798).
(5) Indoleglycerol phosphate => L-Tryptophan. L-Serine + Indoleglycerol phosphate <=> L-Tryptophan + D-Glyceraldehyde 3-phosphate + H2O (R02722, EC 4.2.1.20). Catalysed by tryptophan synthase alpha chain: trpA (SPCG_1795); tryptophan synthase beta chain: trpB (SPCG_1796).

[Reaction sequence 4]
(1) Glycerone phosphate <=> D-Glyceraldehyde 3-phosphate. D-Glyceraldehyde 3-phosphate <=> Glycerone phosphate (R01015, EC 5.3.1.1). Catalysed by triosephosphate isomerase (TIM): tpiA (SPCG_1560).
(2) D-Glyceraldehyde 3-phosphate <=> 3-Phospho-D-glyceroyl phosphate. D-Glyceraldehyde 3-phosphate + Orthophosphate + NAD+ <=> 3-Phospho-D-glyceroyl phosphate + NADH + H+ (R01061, EC 1.2.1.12). Catalysed by glyceraldehyde 3-phosphate dehydrogenase (phosphorylating): gapA (SPCG_1979).
(3) 3-Phospho-D-glyceroyl phosphate <=> 3-Phospho-D-glycerate. ATP + 3-Phospho-D-glycerate <=> ADP + 3-Phospho-D-glyceroyl phosphate (R01512, EC 2.7.2.3). Catalysed by phosphoglycerate kinase: pgk (SPCG_0477).
(4) 3-Phospho-D-glycerate <=> 2-Phospho-D-glycerate. 2-Phospho-D-glycerate <=> 3-Phospho-D-glycerate (R01518, EC 5.4.2.11). Catalysed by 2,3-bisphosphoglycerate-dependent phosphoglycerate mutase: gpmA (SPCG_1628).
(5) 2-Phospho-D-glycerate <=> Phosphoenolpyruvate. 2-Phospho-D-glycerate <=> Phosphoenolpyruvate + H2O (R00658, EC 4.2.1.11). Catalysed by enolase 1/2/3: eno (SPCG_1150).
(6) Phosphoenolpyruvate => Pyruvate. ATP + Pyruvate <=> ADP + Phosphoenolpyruvate (R00200, EC 2.7.1.40). Catalysed by pyruvate kinase: SPCG_0873.

[Reaction sequence 5]
(1) L-Glutamate => L-Glutamyl 5-phosphate. ATP + L-Glutamate <=> ADP + L-Glutamyl 5-phosphate (R00239, EC 2.7.2.11). Catalysed by glutamate 5-kinase: proB (SPCG_0906).
(2) L-Glutamyl 5-phosphate => L-Glutamate 5-semialdehyde. L-Glutamate 5-semialdehyde + Orthophosphate + NADP+ <=> L-Glutamyl 5-phosphate + NADPH + H+ (R03313, EC 1.2.1.41). Catalysed by glutamate-5-semialdehyde dehydrogenase: proA (SPCG_0907).
(3) L-Glutamate 5-semialdehyde => (S)-1-Pyrroline-5-carboxylate. L-Glutamate 5-semialdehyde <=> (S)-1-Pyrroline-5-carboxylate + H2O (R03314). Non-enzymatic.
(4) (S)-1-Pyrroline-5-carboxylate => L-Proline. L-Proline + NADP+ <=> (S)-1-Pyrroline-5-carboxylate + NADPH + H+ (R01251, EC 1.5.1.2). Catalysed by pyrroline-5-carboxylate reductase: proC (SPCG_0908).

[Reaction sequence 6]
(1) L-Serine => O-Acetyl-L-serine. L-Serine + Acetyl-CoA <=> O-Acetyl-L-serine + CoA (R00586, EC 2.3.1.30). Catalysed by serine O-acetyltransferase: cysE (SPCG_0554).
(2) O-Acetyl-L-serine + Hydrogen sulfide => L-Cysteine. O-Acetyl-L-serine + Hydrogen sulfide <=> L-Cysteine + Acetate (R00897, EC 2.5.1.47). Catalysed by cysteine synthase: cycK (SPCG_2177).

[Reaction sequence 7 (genes listed for only part of it)]
(1) L-Aspartate => 4-Phospho-L-aspartate. Reaction R00480 (lysC), as in step 1 of reaction sequence 2.
(2) 4-Phospho-L-aspartate => L-Aspartate 4-semialdehyde. Reaction R02291 (asd), as in step 2 of reaction sequence 2.
(3) L-Aspartate 4-semialdehyde => (2S,4S)-4-Hydroxy-2,3,4,5-tetrahydrodipicolinate. L-Aspartate 4-semialdehyde + Pyruvate <=> (2S,4S)-4-Hydroxy-2,3,4,5-tetrahydrodipicolinate + H2O (R10147, EC 4.3.3.7). Catalysed by 4-hydroxy-tetrahydrodipicolinate synthase: dapA (SPCG_0994).
(4) (2S,4S)-4-Hydroxy-2,3,4,5-tetrahydrodipicolinate => 2,3,4,5-Tetrahydrodipicolinate. 2,3,4,5-Tetrahydrodipicolinate + NAD+ + H2O <=> (2S,4S)-4-Hydroxy-2,3,4,5-tetrahydrodipicolinate + NADH + H+ (R04198, EC 1.17.1.8). Catalysed by 4-hydroxy-tetrahydrodipicolinate reductase: dapB (SPCG_1542). Alternatively: 2,3,4,5-Tetrahydrodipicolinate + NADP+ + H2O <=> (2S,4S)-4-Hydroxy-2,3,4,5-tetrahydrodipicolinate + NADPH + H+ (R04199, EC 1.17.1.8). Catalysed by 4-hydroxy-tetrahydrodipicolinate reductase: dapB.
(5) 2,3,4,5-Tetrahydrodipicolinate => N-Acetyl-L-2-amino-6-oxopimelate. Reaction R04364. No gene is listed for this step.
(6) N-Acetyl-L-2-amino-6-oxopimelate => N6-Acetyl-LL-2,6-diaminoheptanedioate. N6-Acetyl-LL-2,6-diaminoheptanedioate + 2-Oxoglutarate <=> N-Acetyl-L-2-amino-6-oxopimelate + L-Glutamate (R04467, EC 2.6.1.-). Catalysed by aminotransferase: SPCG_0036.
(7) N6-Acetyl-LL-2,6-diaminoheptanedioate => LL-2,6-Diaminoheptanedioate. N6-Acetyl-LL-2,6-diaminoheptanedioate + H2O <=> Acetate + LL-2,6-Diaminoheptanedioate (R02733, EC 3.5.1.47). Catalysed by N-acetyldiaminopimelate deacetylase: SPCG_2061.
(8) LL-2,6-Diaminoheptanedioate => meso-2,6-Diaminoheptanedioate. Reaction R02735. No gene is listed for this step.
(9) meso-2,6-Diaminoheptanedioate => L-Lysine. meso-2,6-Diaminoheptanedioate <=> L-Lysine + CO2 (R00451, EC 4.1.1.20). Catalysed by diaminopimelate decarboxylase: lysA (SPCG_1941).

[Reaction sequence 8 (genes listed for only part of it)]
(1) L-Aspartate => 4-Phospho-L-aspartate. Reaction R00480 (lysC), as in step 1 of reaction sequence 2.
(2) 4-Phospho-L-aspartate => L-Aspartate 4-semialdehyde. Reaction R02291 (asd), as in step 2 of reaction sequence 2.
(3) L-Aspartate 4-semialdehyde => (2S,4S)-4-Hydroxy-2,3,4,5-tetrahydrodipicolinate. Reaction R10147 (dapA), as in step 3 of reaction sequence 7.
(4) (2S,4S)-4-Hydroxy-2,3,4,5-tetrahydrodipicolinate => 2,3,4,5-Tetrahydrodipicolinate. Reaction R04198 (dapB), as in step 4 of reaction sequence 7. Alternatively: Reaction R04199 (dapB), as in step 4 of reaction sequence 7.
(5) 2,3,4,5-Tetrahydrodipicolinate => N-Succinyl-2-L-amino-6-oxoheptanedioate. Succinyl-CoA + 2,3,4,5-Tetrahydrodipicolinate + H2O <=> CoA + N-Succinyl-2-L-amino-6-oxoheptanedioate (R04365, EC 2.3.1.117). Catalysed by 2,3,4,5-tetrahydropyridine-2,6-dicarboxylate N-succinyltransferase: SPCG_2062.
(6) N-Succinyl-2-L-amino-6-oxoheptanedioate => N-Succinyl-LL-2,6-diaminoheptanedioate. Reaction R04475. No gene is listed for this step.
(7) N-Succinyl-LL-2,6-diaminoheptanedioate => LL-2,6-Diaminoheptanedioate. N-Succinyl-LL-2,6-diaminoheptanedioate + H2O <=> Succinate + LL-2,6-Diaminoheptanedioate (R02734, EC 3.5.1.18). Catalysed by succinyl-diaminopimelate desuccinylase: SPCG_0154.
(8) LL-2,6-Diaminoheptanedioate => meso-2,6-Diaminoheptanedioate. Reaction R02735. No gene is listed for this step.
(9) meso-2,6-Diaminoheptanedioate => L-Lysine. Reaction R00451 (lysA), as in step 9 of reaction sequence 7.

[Reaction sequence 9 (genes listed for only part of it)]
(1) Phosphoenolpyruvate + D-Erythrose 4-phosphate => 2-Dehydro-3-deoxy-D-arabino-heptonate 7-phosphate. Phosphoenolpyruvate + D-Erythrose 4-phosphate + H2O <=> 2-Dehydro-3-deoxy-D-arabino-heptonate 7-phosphate + Orthophosphate (R01826, EC 2.5.1.54). Catalysed by 3-deoxy-7-phosphoheptulonate synthase: aroF (SPCG_1672), aroG (SPCG_1673).
(2) 2-Dehydro-3-deoxy-D-arabino-heptonate 7-phosphate => 3-Dehydroquinate. 2-Dehydro-3-deoxy-D-arabino-heptonate 7-phosphate <=> 3-Dehydroquinate + Orthophosphate (R03083, EC 4.2.3.4). Catalysed by 3-dehydroquinate synthase: aroB (SPCG_1365).
(3) 3-Dehydroquinate => 3-Dehydroshikimate. 3-Dehydroquinate <=> 3-Dehydroshikimate + H2O (R03084, EC 4.2.1.10). Catalysed by 3-dehydroquinate dehydratase I: aroD (SPCG_1367).
(4) 3-Dehydroshikimate => Shikimate. Reaction R02413. No gene is listed for this step.
(5) Shikimate => Shikimate 3-phosphate. ATP + Shikimate <=> ADP + Shikimate 3-phosphate (R02412, EC 2.7.1.71). Catalysed by shikimate kinase: aroK (SPCG_1360).
(6) Shikimate 3-phosphate => 5-O-(1-Carboxyvinyl)-3-phosphoshikimate. Phosphoenolpyruvate + Shikimate 3-phosphate <=> Orthophosphate + 5-O-(1-Carboxyvinyl)-3-phosphoshikimate (R03460, EC 2.5.1.19). Catalysed by 3-phosphoshikimate 1-carboxyvinyltransferase: aroA (SPCG_1361).
(7) 5-O-(1-Carboxyvinyl)-3-phosphoshikimate => Chorismate. 5-O-(1-Carboxyvinyl)-3-phosphoshikimate <=> Chorismate + Orthophosphate (R01714, EC 4.2.3.5). Catalysed by chorismate synthase: aroC (SPCG_1364).

[Reaction sequence 10 (genes listed for only part of it)]
(1) D-Fructose 6-phosphate + D-Glyceraldehyde 3-phosphate <=> D-Erythrose 4-phosphate + D-Xylulose 5-phosphate (R01067, EC 2.2.1.1). Catalysed by transketolase: tktA (SPCG_1995), tktC (SPCG_2096), tktN (SPCG_2097).
(2) D-Erythrose 4-phosphate + D-Fructose 6-phosphate <=> Sedoheptulose 7-phosphate + D-Glyceraldehyde 3-phosphate. Reaction R08575. No gene is listed for this step.
(3) Sedoheptulose 7-phosphate + D-Glyceraldehyde 3-phosphate <=> D-Ribose 5-phosphate + D-Xylulose 5-phosphate (R01641, EC 2.2.1.1). Catalysed by transketolase: tktA, tktC, tktN.
(4) D-Xylulose 5-phosphate <=> D-Ribulose 5-phosphate. D-Ribulose 5-phosphate <=> D-Xylulose 5-phosphate (R01529, EC 5.1.3.1). Catalysed by ribulose-phosphate 3-epimerase: rpe (SPCG_1946).
(5) D-Ribulose 5-phosphate <=> D-Ribose 5-phosphate. D-Ribose 5-phosphate <=> D-Ribulose 5-phosphate (R01056, EC 5.3.1.6). Catalysed by ribose 5-phosphate isomerase A: rpiA (SPCG_0770).

[Reaction sequence 11 (genes listed for only part of it)]
(1) L-Methionine => S-Adenosyl-L-methionine. Orthophosphate + Diphosphate + S-Adenosyl-L-methionine <=> ATP + L-Methionine + H2O (R00177, EC 2.5.1.6). Catalysed by S-adenosylmethionine synthetase: metK (SPCG_0712).
(2) S-Adenosyl-L-methionine => S-Adenosyl-L-homocysteine. Reaction R10404. No gene is listed for this step.
(3) S-Adenosyl-L-homocysteine => S-Ribosyl-L-homocysteine. S-Adenosyl-L-homocysteine + H2O <=> S-Ribosyl-L-homocysteine + Adenine (R00194, EC 3.2.2.9). Catalysed by adenosylhomocysteine nucleosidase: pfs (SPCG_0965).
(4) S-Ribosyl-L-homocysteine => L-Homocysteine. S-Ribosyl-L-homocysteine <=> (S)-4,5-Dihydroxypentane-2,3-dione + L-Homocysteine (R01291, EC 4.4.1.21). Catalysed by S-ribosylhomocysteine lyase: luxS (SPCG_0343).
(5) L-Homocysteine => L-Cystathionine. Reaction R10305. No gene is listed for this step.
(6) L-Cystathionine => L-Cysteine. Reaction R01001. No gene is listed for this step.

[Reaction sequence 12 (genes listed for only part of it)]
(1) Chorismate <=> Prephenate (R01715, EC 5.4.99.5). Catalysed by chorismate mutase: SPCG_1263.
(2) Prephenate => Phenylpyruvate. Prephenate <=> Phenylpyruvate + H2O + CO2 (R01373, EC 4.2.1.51). Catalysed by prephenate dehydratase: pheA (SPCG_1359).
(3) Phenylpyruvate => L-Phenylalanine. Reaction R00694. No gene is listed for this step.

[Reaction sequence 13 (genes listed for only part of it)]
(1) D-Ribulose 5-phosphate + Formaldehyde <=> D-arabino-Hex-3-ulose 6-phosphate. Reaction R05338. No gene is listed for this step.
(2) D-arabino-Hex-3-ulose 6-phosphate <=> D-Fructose 6-phosphate. Reaction R05339. No gene is listed for this step.
(3) D-Fructose 6-phosphate <=> D-Fructose 1,6-bisphosphate. ATP + D-Fructose 6-phosphate <=> ADP + D-Fructose 1,6-bisphosphate (R00756, EC 2.7.1.11). Catalysed by 6-phosphofructokinase 1: pfkA (SPCG_0872).
(4) D-Fructose 1,6-bisphosphate <=> D-Glyceraldehyde 3-phosphate. D-Fructose 1,6-bisphosphate <=> Glycerone phosphate + D-Glyceraldehyde 3-phosphate (R01068, EC 4.1.2.13). Catalysed by fructose-bisphosphate aldolase, class II: fba (SPCG_0566).

[Further reactions]
* L-Threonine => 2-Oxobutanoate. L-Threonine <=> 2-Oxobutanoate + Ammonia (R00996, EC 4.3.1.19). Catalysed by threonine dehydratase: ilvA (SPCG_0444).
* Carbamoyl phosphate + L-Ornithine => L-Citrulline. Carbamoyl phosphate + L-Ornithine <=> Orthophosphate + L-Citrulline (R01398, EC 2.1.3.3). Catalysed by ornithine carbamoyltransferase: arcB (SPCG_2119).
* O-Phospho-L-homoserine => L-Threonine. O-Phospho-L-homoserine + H2O <=> L-Threonine + Orthophosphate (R01466, EC 4.2.3.1). Catalysed by threonine synthase: thrC (SPCG_2033).
* (R)-2-Methylmalate => 2-Methylmaleate. (R)-2-Methylmalate <=> 2-Methylmaleate + H2O (R03896, EC 4.2.1.35). Catalysed by 3-isopropylmalate/(R)-2-methylmalate dehydratase small subunit: SPCG_1048.
* 2-Methylmaleate => D-erythro-3-Methylmalate. 2-Methylmaleate + H2O <=> D-erythro-3-Methylmalate (R03898, EC 4.2.1.35). Catalysed by 3-isopropylmalate/(R)-2-methylmalate dehydratase small subunit: SPCG_1048.
* D-erythro-3-Methylmalate => 2-Oxobutanoate. 2-Oxobutanoate + CO2 + NADH + H+ <=> D-erythro-3-Methylmalate + NAD+ (R00994, EC 1.1.1.85). Catalysed by 3-isopropylmalate dehydrogenase: SPCG_1046.
* O-Phospho-L-serine => L-Serine. O-Phospho-L-serine + H2O <=> L-Serine + Orthophosphate (R00582, EC 3.1.3.3). Catalysed by phosphoserine phosphatase: SPCG_1155.
* Prephenate => 3-(4-Hydroxyphenyl)pyruvate. Prephenate + NAD+ <=> 3-(4-Hydroxyphenyl)pyruvate + CO2 + NADH + H+ (R01728, EC 1.3.1.12). Catalysed by prephenate dehydrogenase: tyrA (SPCG_1363).
* L-Arogenate => L-Phenylalanine. L-Arogenate <=> L-Phenylalanine + H2O + CO2 (R00691, EC 4.2.1.51). Catalysed by prephenate dehydratase: pheA.
* D-Ribose 5-phosphate => 5-Phospho-alpha-D-ribose 1-diphosphate. ATP + D-Ribose 5-phosphate <=> AMP + 5-Phospho-alpha-D-ribose 1-diphosphate (R01049, EC 2.7.6.1). Catalysed by ribose-phosphate pyrophosphokinase: prsA (SPCG_0029), SPCG_1184.
* alpha-Isopropylmalate => (2R,3S)-3-Isopropylmalate. (2R,3S)-3-Isopropylmalate <=> alpha-Isopropylmalate (R10170, EC 4.2.1.33). Catalysed by 3-isopropylmalate/(R)-2-methylmalate dehydratase small subunit: SPCG_1048.
* (2R,3S)-3-Isopropylmalate => 4-Methyl-2-oxopentanoate. (2R,3S)-3-Isopropylmalate + NAD+ <=> 4-Methyl-2-oxopentanoate + CO2 + NADH + H+ (R10052, EC 1.1.1.85). Catalysed by 3-isopropylmalate dehydrogenase: SPCG_1046.
* L-Aspartate => L-Asparagine. ATP + L-Aspartate + Ammonia <=> AMP + Diphosphate + L-Asparagine (R00483, EC 6.3.1.1). Catalysed by aspartate--ammonia ligase: asnA (SPCG_1934).
* L-Aspartate => L-Asparagine. ATP + L-Aspartate + L-Glutamine + H2O <=> AMP + Diphosphate + L-Asparagine + L-Glutamate (R00578, EC 6.3.5.4). Catalysed by asparagine synthase (glutamine-hydrolysing): SPCG_0140.
* L-Glutamate => L-Glutamine. ATP + L-Glutamate + Ammonia <=> ADP + Orthophosphate + L-Glutamine (R00253, EC 6.3.1.2). Catalysed by glutamine synthetase: glnA (SPCG_0480).
* Glycine <=> L-Serine. 5,10-Methylenetetrahydrofolate + Glycine + H2O <=> Tetrahydrofolate + L-Serine (R00945, EC 2.1.2.1). Catalysed by glycine hydroxymethyltransferase: glyA (SPCG_1002).
* L-Serine => Pyruvate. L-Serine <=> Pyruvate + Ammonia (R00220, EC 4.3.1.17, 4.3.1.19). Catalysed by L-serine dehydratase: SPCG_0101, SPCG_0102; threonine dehydratase: ilvA.
* 2-Oxoglutarate <=> L-Glutamate. L-Alanine + 2-Oxoglutarate <=> Pyruvate + L-Glutamate (R00258, EC 2.6.1.2). Catalysed by alanine-synthesizing transaminase: aspC (SPCG_1959).
* (S)-1-Pyrroline-5-carboxylate => L-Proline. L-Proline + NAD+ <=> (S)-1-Pyrroline-5-carboxylate + NADH + H+ (R01248, EC 1.5.1.2). Catalysed by pyrroline-5-carboxylate reductase: proC.
* O-Phospho-L-serine => L-Cysteine. O-Phospho-L-serine + Hydrogen sulfide <=> L-Cysteine + Orthophosphate (R07274, EC 2.5.1.47). Catalysed by cysteine synthase: cycK.
* L-Leucine <=> 4-Methyl-2-oxopentanoate. L-Leucine + 2-Oxoglutarate <=> 4-Methyl-2-oxopentanoate + L-Glutamate (R01090, EC 2.6.1.42). Catalysed by branched-chain amino acid aminotransferase: ilvE.

This pathway is Biosynthesis of amino acids - Streptococcus pneumoniae CGSP14 (serotype 14).
KEGG pathway spw01230
Class: Pathway map

[Modules complete in this genome]
* Valine/isoleucine biosynthesis, pyruvate => valine / 2-oxobutanoate => isoleucine (M00019)
* Cysteine biosynthesis, serine => cysteine (M00021)
* Tryptophan biosynthesis, chorismate => tryptophan (M00023)
* Glycolysis, core module involving three-carbon compounds (M00002)
* PRPP biosynthesis, ribose-5P => PRPP (M00005)
* Proline biosynthesis, glutamate => proline (M00015)
* Methionine biosynthesis, aspartate => homoserine => methionine (M00017)
* Threonine biosynthesis, aspartate => homoserine => threonine (M00018)
* Isoleucine biosynthesis, threonine => 2-oxobutanoate => isoleucine (M00570)
